Valine, leucine and isoleucine biosynthesis in Desulfovibrio piger (metagenomic species pangenome msp_0195)
Subsystem of Gut microbiome atlas model msp_0195, a genome-scale metabolic model of Desulfovibrio piger (metagenomic species pangenome msp_0195). It holds 14 reactions.
The model file names no subsystems; reactions are grouped by the subsystem or pathway that their identifiers have in BiGG, VMH, KEGG or MetaCyc, so a group may be only a fragment of its pathway.

reaction | equation | compartment | EC | gene rule | PMID
rxn00735 | NADH + CO2 + 2-Oxobutyrate <-> NAD + D-erythro-3-Methylmalate | cytosol | 1.1.1.85 | - | -
rxn02751 | H2O + Citraconate <-> D-erythro-3-Methylmalate | cytosol | - | - | -
rxn00904: L-Valine:pyruvate aminotransferase | Pyruvate + L-Valine <-> L-Alanine + 3-Methyl-2-oxobutanoate | cytosol | 2.6.1.66 | - | -
rxn00902: 3-Carboxy-3-hydroxy-4-methylpentanoate 3-methyl-2-oxobutanoate-lyase | H2O + Acetyl-CoA + 3-Methyl-2-oxobutanoate -> CoA + H+ + 2-Isopropylmalate | cytosol | 2.3.3.13, 4.1.3.12 | - | -
rxn02789: 2-Isopropylmalate hydro-lyase | 2-Isopropylmalate <-> H2O + 2-Isopropylmaleate | cytosol | 4.2.1.33 | - | -
rxn02811: 3-Isopropylmalate hydro-lyase | 3-Isopropylmalate <-> H2O + 2-Isopropylmaleate | cytosol | 4.2.1.33 | - | -
rxn03062: 3-Isopropylmalate:NAD+ oxidoreductase | NAD + 3-Isopropylmalate <-> NADH + H+ + 2-isopropyl-3-oxosuccinate | cytosol | 1.1.1.85 | - | -
rxn03068: (R)-2,3-Dihydroxy-3-methylbutanoate:NADP+ oxidoreductase | NADPH + H+ + 2-Oxo-3-hydroxyisovalerate -> NADP + 2,3-Dihydroxy-isovalerate | cytosol | 1.1.1.86 | - | -
rxn05109 | H2O + Pyruvate + Acetyl-CoA -> CoA + H+ + D-Citramalate | cytosol | 2.3.3.-, 2.3.1.182 | - | -
rxn02749: (R)-2-Methylmalate hydro-lyase | D-Citramalate <-> H2O + Citraconate | cytosol | 4.2.1.35 | - | -
rxn08043: 2-aceto-2-hydroxybutanoate synthase | Pyruvate + H+ + 2-Oxobutyrate -> CO2 + 2-Aceto-2-hydroxybutanoate | cytosol | 4.1.3.18 | - | -
rxn03436: (S)-2-Aceto-2-hydroxybutanoate:NADP+ oxidoreductase (isomerizing) | 2-Aceto-2-hydroxybutanoate <-> (R)-3-Hydroxy-3-methyl-2-oxopentanoate | cytosol | 1.1.1.86, 5.4.99.3 | - | -
rxn03435: (R)-2,3-Dihydroxy-3-methylpentanoate:NADP+ oxidoreductase | NADPH + H+ + (R)-3-Hydroxy-3-methyl-2-oxopentanoate -> NADP + 2,3-Dihydroxy-3-methylvalerate | cytosol | 1.1.1.86 | - | -
rxn03437: (R)-2,3-Dihydroxy-3-methylpentanoate hydro-lyase | 2,3-Dihydroxy-3-methylvalerate -> H2O + 3MOP | cytosol | 4.2.1.9 | - | -